NP_bin_54_pep (JianfengLiu1/Biohydrogen_GEMs_iMeta): Anaplerotic Reactions
Organism: an organism or community that the file does not name
3 reactions and 2 genes.
The model file names no subsystems; reactions are grouped by the subsystem or pathway that their identifiers have in BiGG, VMH, KEGG or MetaCyc, so a group may be only a fragment of its pathway.

- L-Malate + NAD+ => CO2 + NADH + Pyruvate in the cytosol. Malic enzyme (NAD) (EC 1.1.1.38, 1.1.1.39), encoded by NP_bin_54_GM000557.
- L-Malate + NADP+ => CO2 + NADPH + Pyruvate in the cytosol. Malic enzyme (NADP) (EC 1.1.1.40), encoded by NP_bin_54_GM000557.
- ATP + Oxaloacetate => ADP + CO2 + Phosphoenolpyruvate in the cytosol. Phosphoenolpyruvate carboxykinase (EC 4.1.1.49), encoded by NP_bin_54_GM000386.

Genes: NP_bin_54_GM000557, NP_bin_54_GM000386